pyruvate fermentation to ethanol II in Diaphorobacter nitroreducens
Subsystem of Diaphorobacter-nitroreducens (paromita98/RECONSTRUCTION-OF-GENOME-SCALE-METABOLIC-MODEL), a genome-scale metabolic model of Diaphorobacter nitroreducens. It holds 18 reactions and 2 genes.

- H+ + Pyruvate + TPP => CO2 + 2-Hydroxyethyl-ThPP in the cytosol. pyruvate:thiamin diphosphate acetaldehydetransferase (decarboxylating) (EC 1.2.4.1), encoded by NZ_CP016278_1_1603563_1605113 or NZ_CP016278_1_758630_760402.
- NAD + Ethanol <=> H+ + NADH + Acetaldehyde in the cytosol. Ethanol:NAD+ oxidoreductase (EC 1.1.1.1), no gene assigned.
- NAD + Glycerol <=> H+ + NADH + D-Glyceraldehyde in the cytosol. Glycerol:NAD+ oxidoreductase (EC 1.1.1.1), no gene assigned.
- NAD + Retinol <=> H+ + NADH + Retinal in the cytosol. Retinol:NAD+ oxidoreductase (EC 1.1.1.1), no gene assigned.
- H+ + NADH + Propanal <=> NAD + Optal in the cytosol. Propane-1,3-diol:NAD+ 1-oxidoreductase (EC 1.1.1.1), no gene assigned.
- NAD + 2-phenylethanol <=> H+ + NADH + alpha-Tolualdehyde in the cytosol. Phenylethylalcohol:NAD+ oxidoreductase (EC 1.1.1.1), no gene assigned.
- NAD + Tyrosol <=> H+ + NADH + 4-Hydroxyphenylacetaldehyde in the cytosol. 4-Hydroxyphenylethanol:NAD+ oxidoreductase (EC 1.1.1.1), no gene assigned.
- NAD + 5beta-Cholestane-3alpha,7alpha,26-triol <=> H+ + NADH + 3alpha,7alpha-Dihydroxy-5beta-cholestan-26-al in the cytosol. rxn03282 (EC 1.1.1.1), no gene assigned.
- NAD + 3,4-Dihydroxyphenylethyleneglycol <=> H+ + NADH + 3,4-Dihydroxymandelaldehyde in the cytosol. 3,4-Dihydroxyphenylethyleneglycol:NAD+ oxidoreductase (EC 1.1.1.1), no gene assigned.
- NAD + Isoamyl alcohol <=> H+ + NADH + 3-Methylbutanal in the cytosol. 3-Methylbutanol:NAD(P) oxidoreductase (EC 1.1.1.1), no gene assigned.
- NAD + 1-Naphthalenemethanol <=> H+ + NADH + 1-Naphthaldehyde in the cytosol. 1-hydroxymethylnaphthalene:NAD+ oxidoreductase (EC 1.1.1.1), no gene assigned.
- NAD + (2-Naphthyl)methanol <=> H+ + NADH + 2-Naphthaldehyde in the cytosol. (2-naphthyl)methanol:NAD+ oxidoreductase (EC 1.1.1.1), no gene assigned.
- H+ + NADH + Chloral hydrate => H2O + NAD + Trichloroethanol in the cytosol. Trichloroethanol:NAD+ oxidoreductase (EC 1.1.1.1), no gene assigned.
- H+ + NADH + Aldophosphamide <=> NAD + Alcophosphamide in the cytosol. alcophosphamide:NAD+ oxidoreductase (EC 1.1.1.1), no gene assigned.
- NAD + 2-Phenyl-1,3-propanediol monocarbamate <=> H+ + NADH + 3-Carbamoyl-2-phenylpropionaldehyde in the cytosol. 2-phenyl-1,3-propanediol monocarbamate:NAD+ oxidoreductase (EC 1.1.1.1), no gene assigned.
- NAD + 4-Hydroxy-5-phenyltetrahydro-1,3-oxazin-2-one <=> H+ + NADH + 5-Phenyl-1,3-oxazinane-2,4-dione in the cytosol. 4-hydroxy-5-phenyltetrahydro-1,3-oxazin-2-one:NAD+ oxidoreductase (EC 1.1.1.1), no gene assigned.
- NAD + trans-3-Chloro-2-propene-1-ol <=> H+ + NADH + 3-Chloroallyl aldehyde in the cytosol. trans-3-Chloro-2-propene-1-ol:NAD+ oxidoreductase (EC 1.1.1.1), no gene assigned.
- NAD + cis-3-Chloro-2-propene-1-ol <=> H+ + NADH + cis-3-Chloroallyl aldehyde in the cytosol. cis-3-Chloro-2-propene-1-ol:NAD+ oxidoreductase (EC 1.1.1.1), no gene assigned.